85962.8 (emmamglass/PATHGENN): Biotin metabolism
Organism: Helicobacter pylori 26695
6 reactions and 5 genes.
The model file names no subsystems; reactions are grouped by the subsystem or pathway that their identifiers have in BiGG, VMH, KEGG or MetaCyc, so a group may be only a fragment of its pathway.
Identifiers like hpy:HP1254 are KEGG genes, often of other species, which seem to stand in for this genome's matching genes.

1. S-Adenosyl-L-Methionine:Malonyl-Coa O-Methyltransferase, EC 2.1.1.197
   S-Adenosyl-L-methionine + Malonyl-CoA ⇌ Malonyl-CoA methyl ester + S-Adenosyl-homocysteine  (cytosol)
   Genes: hpy:HP1254

2. 6-Carboxyhexanoyl-Coa:L-Alanine C-Carboxyhexanoyltransferase (Decarboxylating), EC 2.3.1.47
   Pimeloyl-CoA + L-Alanine + H+ ⇌ 8-Amino-7-oxononanoate + CoA + CO2  (cytosol)
   Genes: hpy:HP0598

3. 7,8-diaminonanoate transaminase, EC 2.6.1.62
   S-Adenosyl-L-methionine + 8-Amino-7-oxononanoate ⇌ S-Adenosyl-4-methylthio-2-oxobutanoate + 7-8-Diaminononanoate  (cytosol)
   Genes: hpy:HP0976

4. 7,8-Diaminononanoate:carbon-dioxide cyclo-ligase, EC 6.3.3.3
   7-8-Diaminononanoate + ATP + CO2 → Dethiobiotin + ADP + Phosphate + 3 H+  (cytosol)
   Genes: hpy:HP0029

5. Biotin:CoA ligase (AMP-forming), EC 6.2.1.11, 6.3.4.10, 6.3.4.11
   BIOT + ATP → Biotinyl-5-AMP + PPi  (cytosol)
   Genes: hpy:HP1140

6. Biotinyl-5'-AMP:apo-[carboxylase] ligase (AMP-forming), EC 6.3.4.10, 6.3.4.11, 6.3.4.15
   Apo-[carboxylase] + Biotinyl-5-AMP ⇌ AMP + 2 H+ + Holo-[carboxylase]  (cytosol)
   Genes: hpy:HP1140